EMBL GEMs endosymbiont of unidentified scaly snail isolate Monju: Cysteine Metabolism
Organism: endosymbiont of unidentified scaly snail isolate Monju
13 reactions and 15 genes.
The model file names no subsystems; reactions are grouped by the subsystem or pathway that their identifiers have in BiGG, VMH, KEGG or MetaCyc, so a group may be only a fragment of its pathway.

1. Alanyl aminopeptidase (cys-gly), EC 3.4.13.18
   Cys-Gly + H2O → L-Cysteine + Glycine  (cytosol)
   Genes: WP_043107629.1 or WP_043108084.1 or WP_052199604.1

2. Cysteine synthase  Thiosulfate, EC 2.5.1.47, 2.5.1.49, 4.2.99.8
   O-Acetyl-L-serine + Reduced thioredoxin + Thiosulfate ⇌ Acetate + L-Cysteine + H+ + Sulfite + Oxidized thioredoxin  (cytosol)

3. Cysteine Desulfhydrase, EC 4.4.1.8
   L-Cysteine + H2O → Hydrogen sulfide + Ammonium + Pyruvate  (cytosol)
   Genes: WP_043107840.1

4. Cysteine synthase, EC 2.5.1.65
   O-Acetyl-L-serine + Hydrogen sulfide → Acetate + L-Cysteine + H+  (cytosol)
   Genes: WP_043107794.1

5. Cysteine desulfurase
   L-Cysteine → L-Alanine + Sulfur  (cytosol)
   Genes: WP_043107629.1

6. Sulfite reductase  NADPH2, EC 1.8.1.2
   5 H+ + 3 Nicotinamide adenine dinucleotide phosphate - reduced + Sulfite → 3 H2O + Hydrogen sulfide + 3 Nicotinamide adenine dinucleotide phosphate  (cytosol)

7. Sulfate adenyltransferase, EC 2.7.7.4
   ATP + GTP + H2O + Sulfate → Adenosine 5'-phosphosulfate + GDP + Phosphate + Diphosphate  (cytosol)
   Genes: WP_043106870.1

8. Adenylyl-sulfate kinase, EC 2.7.1.25
   Adenosine 5'-phosphosulfate + ATP → ADP + H+ + 3'-Phosphoadenylyl sulfate  (cytosol)
   Genes: WP_043107238.1 or WP_043107334.1

9. Phosphoadenylyl-sulfate reductase (thioredoxin), EC 1.8.4.8
   3'-Phosphoadenylyl sulfate + Reduced thioredoxin → 2 H+ + Adenosine 3',5'-bisphosphate + Sulfite + Oxidized thioredoxin  (cytosol)
   Genes: WP_043106838.1 or WP_043107671.1

10. 3',5'-bisphosphate nucleotidase, EC 3.1.3.7
   H2O + Adenosine 3',5'-bisphosphate → AMP + Phosphate  (cytosol)
   Genes: WP_043108888.1

11. Phosphoadenylyl-sulfate reductase (glutaredoxin), EC 1.8.4.8
   Glutaredoxin (reduced) + 3'-Phosphoadenylyl sulfate → Glutaredoxin (oxidized) + 2 H+ + Adenosine 3',5'-bisphosphate + Sulfite  (cytosol)
   Genes: WP_052199228.1 or WP_052199295.1

12. Serine O-acetyltransferase, EC 2.3.1.30
   Acetyl-CoA + L-Serine ⇌ O-Acetyl-L-serine + Coenzyme A  (cytosol)
   Genes: WP_043107627.1

13. O-acetyl-L-serine sulfhydrylase, EC 2.5.1.47
   O-Acetyl-L-serine + Thiosulfate → Acetate + S-Sulfo-L-cysteine  (cytosol)
   Genes: WP_043107664.1

Genes: WP_043107238.1, WP_043107334.1, WP_043107629.1, WP_043108084.1, WP_052199604.1, WP_043108888.1, WP_043107840.1, WP_043107794.1, WP_043106838.1, WP_043107671.1, WP_052199228.1, WP_052199295.1, WP_043106870.1, WP_043107627.1, WP_043107664.1